Glycolysis / Gluconeogenesis in an organism or community that the file does not name
Subsystem of unknown_taxon_SEED_model (freiburgermsu/CommScores), a genome-scale metabolic model of an organism or community that the file does not name. It holds 20 reactions and 74 genes.
The model file names no subsystems; reactions are grouped by the subsystem or pathway that their identifiers have in BiGG, VMH, KEGG or MetaCyc, so a group may be only a fragment of its pathway.

1. ATP oxaloacetate carboxy lyase transphosphorylatingphosphoenolpyruvate forming (rxn00247_c0), EC 4.1.1.49
   ATP + Oxaloacetate -> ADP + CO2 + Phosphoenolpyruvate  (cytosol)
   Genes: PAl_S11_assembly.RAST.CDS.4396 or PAl_S11_assembly.RAST.CDS.4396_mRNA

2. ATP pyruvate 2 O phosphotransferase (rxn00148_c0), EC 2.7.1.40
   ADP + Phosphoenolpyruvate + H+ -> ATP + Pyruvate  (cytosol)
   Genes: PAl_S11_assembly.RAST.CDS.1721 or PAl_S11_assembly.RAST.CDS.1721_mRNA or PAl_S11_assembly.RAST.CDS.776 or PAl_S11_assembly.RAST.CDS.776_mRNA

3. (S)-Lactate:NAD+ oxidoreductase (rxn00499_c0), EC 1.1.1.27
   NAD + L-Lactate <-> NADH + Pyruvate + H+  (cytosol)
   Genes: (PAl_S11_assembly.RAST.CDS.48 or PAl_S11_assembly.RAST.CDS.48_mRNA) or PAl_S11_assembly.RAST.CDS.48

4. pyruvate thiamin diphosphate acetaldehydetransferase decarboxylating (rxn00011_c0), EC 1.2.4.1, 2.2.1.6, 4.1.1.1
   Pyruvate + TPP + H+ -> CO2 + 2-Hydroxyethyl-ThPP  (cytosol)
   Genes: (PAl_S11_assembly.RAST.CDS.2971 or PAl_S11_assembly.RAST.CDS.2971_mRNA) or (PAl_S11_assembly.RAST.CDS.1517 and (PAl_S11_assembly.RAST.CDS.4209 or PAl_S11_assembly.RAST.CDS.4209_mRNA)) or (PAl_S11_assembly.RAST.CDS.2594 or PAl_S11_assembly.RAST.CDS.2594_mRNA or PAl_S11_assembly.RAST.CDS.3977 or PAl_S11_assembly.RAST.CDS.3977_mRNA) or (PAl_S11_assembly.RAST.CDS.2593 or PAl_S11_assembly.RAST.CDS.2593_mRNA or PAl_S11_assembly.RAST.CDS.3978 or PAl_S11_assembly.RAST.CDS.3978_mRNA)

5. 2-(alpha-Hydroxyethyl)thiamine diphosphate:lipoamide (rxn02342_c0), EC 1.2.4.1
   Lipoamide + 2-Hydroxyethyl-ThPP -> TPP + S-Acetyldihydrolipoamide  (cytosol)
   Genes: PAl_S11_assembly.RAST.CDS.4209 or PAl_S11_assembly.RAST.CDS.4209_mRNA

6. acetyl-CoA:enzyme N6-(dihydrolipoyl)lysine S-acetyltransferase (rxn01871_c0), EC 2.3.1.12
   CoA + S-Acetyldihydrolipoamide -> Acetyl-CoA + Dihydrolipoamide  (cytosol)
   Genes: PAl_S11_assembly.RAST.CDS.4210 or PAl_S11_assembly.RAST.CDS.4210_mRNA

7. rxn00544 (rxn00544_c0), EC 4.1.1.1
   2-Hydroxyethyl-ThPP -> TPP + Acetaldehyde  (cytosol)
   Genes: PAl_S11_assembly.RAST.CDS.1517

8. Acetaldehyde:NAD+ oxidoreductase (rxn00506_c0), EC 1.2.1.3, 1.2.1.5
   H2O + NAD + Acetaldehyde -> NADH + Acetate + 2 H+  (cytosol)
   Genes: PAl_S11_assembly.RAST.CDS.1072 or PAl_S11_assembly.RAST.CDS.1072_mRNA or PAl_S11_assembly.RAST.CDS.113 or PAl_S11_assembly.RAST.CDS.113_mRNA or PAl_S11_assembly.RAST.CDS.1162 or PAl_S11_assembly.RAST.CDS.1162_mRNA or PAl_S11_assembly.RAST.CDS.3583 or PAl_S11_assembly.RAST.CDS.3583_mRNA

9. Acetate:CoA ligase (AMP-forming) (rxn00175_c0), EC 6.2.1.1
   ATP + CoA + Acetate -> PPi + AMP + Acetyl-CoA + H+  (cytosol)
   Genes: PAl_S11_assembly.RAST.CDS.2231 or PAl_S11_assembly.RAST.CDS.2231_mRNA

10. Ethanol:NAD+ oxidoreductase (rxn00543_c0), EC 1.1.1.1, 1.1.1.71
   NAD + Ethanol <-> NADH + H+ + Acetaldehyde  (cytosol)
   Genes: PAl_S11_assembly.RAST.CDS.114 or PAl_S11_assembly.RAST.CDS.114_mRNA or PAl_S11_assembly.RAST.CDS.2257 or PAl_S11_assembly.RAST.CDS.2257_mRNA or PAl_S11_assembly.RAST.CDS.255 or PAl_S11_assembly.RAST.CDS.255_mRNA or PAl_S11_assembly.RAST.CDS.2958 or PAl_S11_assembly.RAST.CDS.2958_mRNA or PAl_S11_assembly.RAST.CDS.3064 or PAl_S11_assembly.RAST.CDS.3064_mRNA or PAl_S11_assembly.RAST.CDS.3672 or PAl_S11_assembly.RAST.CDS.3672_mRNA or PAl_S11_assembly.RAST.CDS.3680 or PAl_S11_assembly.RAST.CDS.3680_mRNA or PAl_S11_assembly.RAST.CDS.3727 or PAl_S11_assembly.RAST.CDS.3727_mRNA or PAl_S11_assembly.RAST.CDS.889

11. Acetaldehyde:NADP+ oxidoreductase (rxn00507_c0), EC 1.2.1.3, 1.2.1.4, 1.2.1.5
   H2O + NADP + Acetaldehyde -> NADPH + Acetate + 2 H+  (cytosol)
   Genes: PAl_S11_assembly.RAST.CDS.178 or PAl_S11_assembly.RAST.CDS.178_mRNA

12. 2 phospho D glycerate hydro lyase phosphoenolpyruvate forming (rxn00459_c0), EC 4.2.1.11
   2-Phospho-D-glycerate <-> H2O + Phosphoenolpyruvate  (cytosol)
   Genes: PAl_S11_assembly.RAST.CDS.3362 or PAl_S11_assembly.RAST.CDS.3362_mRNA

13. D-Glyceraldehyde-3-phosphate:NAD+ oxidoreductase(phosphorylating) (rxn00781_c0), EC 1.2.1.12, 1.2.1.59
   NAD + Phosphate + Glyceraldehyde3-phosphate <-> NADH + H+ + 1,3-Bisphospho-D-glycerate  (cytosol)
   Genes: PAl_S11_assembly.RAST.CDS.868 or PAl_S11_assembly.RAST.CDS.868_mRNA

14. ATP:3-phospho-D-glycerate 1-phosphotransferase (rxn01100_c0), EC 2.7.2.3
   ATP + 3-Phosphoglycerate <-> ADP + 1,3-Bisphospho-D-glycerate  (cytosol)
   Genes: PAl_S11_assembly.RAST.CDS.3275 or PAl_S11_assembly.RAST.CDS.3275_mRNA

15. D glyceraldehyde 3 phosphate aldose ketose isomerase (rxn00747_c0), EC 5.3.1.1
   Glyceraldehyde3-phosphate <-> Glycerone-phosphate  (cytosol)
   Genes: PAl_S11_assembly.RAST.CDS.4450 or PAl_S11_assembly.RAST.CDS.4450_mRNA

16. 2-Phospho-D-glycerate 2,3-phosphomutase (rxn01106_c0), EC 5.4.2.1, 5.4.2.11, 5.4.2.12
   2-Phospho-D-glycerate <-> 3-Phosphoglycerate  (cytosol)
   Genes: (PAl_S11_assembly.RAST.CDS.2526 or PAl_S11_assembly.RAST.CDS.2526_mRNA or PAl_S11_assembly.RAST.CDS.353 or PAl_S11_assembly.RAST.CDS.353_mRNA or PAl_S11_assembly.RAST.CDS.3641 or PAl_S11_assembly.RAST.CDS.3641_mRNA) or (PAl_S11_assembly.RAST.CDS.2526 or PAl_S11_assembly.RAST.CDS.353)

17. alpha-D-Glucose 1-phosphate 1,6-phosphomutase (rxn00704_c0), EC 5.4.2.2, 5.4.2.5
   Glucose-1-phosphate <-> D-glucose-6-phosphate  (cytosol)
   Genes: PAl_S11_assembly.RAST.CDS.306 or PAl_S11_assembly.RAST.CDS.306_mRNA

18. D glucose 1 epimerase (rxn01171_c0), EC 5.1.3.3
   D-Glucose <-> beta-D-Glucose  (cytosol)
   Genes: PAl_S11_assembly.RAST.CDS.354 or PAl_S11_assembly.RAST.CDS.354_mRNA

19. ATP:alpha-D-glucose 6-phosphotransferase (rxn15249_c0), EC 2.7.1.1, 2.7.1.2
   ATP + ALPHA-D-GLUCOSE <-> ADP + H+ + 6-O-phosphonato-alpha-D-glucopyranose  (cytosol)
   Genes: PAl_S11_assembly.RAST.CDS.1516 or PAl_S11_assembly.RAST.CDS.1516_mRNA or PAl_S11_assembly.RAST.CDS.4053 or PAl_S11_assembly.RAST.CDS.4053_mRNA

20. phosphoglucose mutase (rxn20583_c0), EC 5.4.2.2
   Glucose-1-phosphate <-> 6-O-phosphonato-alpha-D-glucopyranose  (cytosol)
   Genes: PAl_S11_assembly.RAST.CDS.306 or PAl_S11_assembly.RAST.CDS.306_mRNA

Genes: PAl_S11_assembly.RAST.CDS.4396, PAl_S11_assembly.RAST.CDS.4396_mRNA, PAl_S11_assembly.RAST.CDS.4209, PAl_S11_assembly.RAST.CDS.4209_mRNA, PAl_S11_assembly.RAST.CDS.1517, PAl_S11_assembly.RAST.CDS.1721, PAl_S11_assembly.RAST.CDS.1721_mRNA, PAl_S11_assembly.RAST.CDS.776, PAl_S11_assembly.RAST.CDS.776_mRNA, PAl_S11_assembly.RAST.CDS.868, PAl_S11_assembly.RAST.CDS.868_mRNA, PAl_S11_assembly.RAST.CDS.1072, PAl_S11_assembly.RAST.CDS.1072_mRNA, PAl_S11_assembly.RAST.CDS.113, PAl_S11_assembly.RAST.CDS.113_mRNA, PAl_S11_assembly.RAST.CDS.1162, PAl_S11_assembly.RAST.CDS.1162_mRNA, PAl_S11_assembly.RAST.CDS.3583, PAl_S11_assembly.RAST.CDS.3583_mRNA, PAl_S11_assembly.RAST.CDS.48, PAl_S11_assembly.RAST.CDS.48_mRNA, PAl_S11_assembly.RAST.CDS.4450, PAl_S11_assembly.RAST.CDS.4450_mRNA, PAl_S11_assembly.RAST.CDS.4210, PAl_S11_assembly.RAST.CDS.4210_mRNA, PAl_S11_assembly.RAST.CDS.3275, PAl_S11_assembly.RAST.CDS.3275_mRNA, PAl_S11_assembly.RAST.CDS.2526, PAl_S11_assembly.RAST.CDS.2526_mRNA, PAl_S11_assembly.RAST.CDS.353, PAl_S11_assembly.RAST.CDS.353_mRNA, PAl_S11_assembly.RAST.CDS.3641, PAl_S11_assembly.RAST.CDS.3641_mRNA, PAl_S11_assembly.RAST.CDS.114, PAl_S11_assembly.RAST.CDS.114_mRNA, PAl_S11_assembly.RAST.CDS.2257, PAl_S11_assembly.RAST.CDS.2257_mRNA, PAl_S11_assembly.RAST.CDS.255, PAl_S11_assembly.RAST.CDS.255_mRNA, PAl_S11_assembly.RAST.CDS.2958, PAl_S11_assembly.RAST.CDS.2958_mRNA, PAl_S11_assembly.RAST.CDS.3064, PAl_S11_assembly.RAST.CDS.3064_mRNA, PAl_S11_assembly.RAST.CDS.3672, PAl_S11_assembly.RAST.CDS.3672_mRNA, PAl_S11_assembly.RAST.CDS.3680, PAl_S11_assembly.RAST.CDS.3680_mRNA, PAl_S11_assembly.RAST.CDS.3727, PAl_S11_assembly.RAST.CDS.3727_mRNA, PAl_S11_assembly.RAST.CDS.889, PAl_S11_assembly.RAST.CDS.2971, PAl_S11_assembly.RAST.CDS.2971_mRNA, PAl_S11_assembly.RAST.CDS.2594, PAl_S11_assembly.RAST.CDS.2594_mRNA, PAl_S11_assembly.RAST.CDS.3977, PAl_S11_assembly.RAST.CDS.3977_mRNA, PAl_S11_assembly.RAST.CDS.2593, PAl_S11_assembly.RAST.CDS.2593_mRNA, PAl_S11_assembly.RAST.CDS.3978, PAl_S11_assembly.RAST.CDS.3978_mRNA, PAl_S11_assembly.RAST.CDS.3362, PAl_S11_assembly.RAST.CDS.3362_mRNA, PAl_S11_assembly.RAST.CDS.2231, PAl_S11_assembly.RAST.CDS.2231_mRNA, PAl_S11_assembly.RAST.CDS.306, PAl_S11_assembly.RAST.CDS.306_mRNA, PAl_S11_assembly.RAST.CDS.178, PAl_S11_assembly.RAST.CDS.178_mRNA, PAl_S11_assembly.RAST.CDS.354, PAl_S11_assembly.RAST.CDS.354_mRNA, PAl_S11_assembly.RAST.CDS.1516, PAl_S11_assembly.RAST.CDS.1516_mRNA, PAl_S11_assembly.RAST.CDS.4053, PAl_S11_assembly.RAST.CDS.4053_mRNA